B_fragilis_NCTC9343 (cumbof/muODE): thiazole component of thiamine diphosphate biosynthesis II
Organism: an organism or community that the file does not name
5 reactions and 5 genes.

reaction | equation | compartment | EC | gene rule | PMID
1-Deoxy-D-xylulose-5-phosphate pyruvate-lyase (carboxylating) | Pyruvate + H+ + Glyceraldehyde3-phosphate → CO2 + 1-deoxy-D-xylulose5-phosphate | cytosol | 2.2.1.7 | NC_003228_3_4043 or NC_003228_3_760 | -
thiazole synthase | 1-deoxy-D-xylulose5-phosphate + C-terminal Gly-NH-CH(2)-C(O)SH residue + Iminoglycine → 2 H2O + C-terminal Gly-Gly residue + (2R,5Z)-4-methyl-5-[2-(phosphonatooxy)ethylidene]-2,5-dihydro-1,3-thiazole-2-carboxylate | cytosol | 2.8.1.10 | NC_003228_3_2491 | -
ATP:[ThiS] adenylyltransferase | ATP + C-terminal Gly-Gly residue → PPi + Adenylated-ThiS-Proteins | cytosol | 2.7.7.73 | NC_003228_3_2495 | -
RXN-9788 | 2 Reducedferredoxin + a ThiI persulfide + Adenylated-ThiS-Proteins → AMP + 2 Oxidizedferredoxin + a [ThiI sulfur-carrier protein]-L-cysteine + C-terminal Gly-NH-CH(2)-C(O)SH residue | cytosol | 2.8.1.7 | NC_003228_3_215 | -
RXN-9787 | L-Cysteine + a [ThiI sulfur-carrier protein]-L-cysteine → L-Alanine + a ThiI persulfide | cytosol | 2.8.1.7 | NC_003228_3_215 | -

Genes: NC_003228_3_4043, NC_003228_3_760, NC_003228_3_215, NC_003228_3_2495, NC_003228_3_2491